SRR9275057.asm1 (Gibbons-Lab/2021_microbiome_course_data): Glycerophospholipid metabolism
Organism: an organism or community that the file does not name
102 reactions and 14 genes.
The model file names no subsystems; reactions are grouped by the subsystem or pathway that their identifiers have in BiGG, VMH, KEGG or MetaCyc, so a group may be only a fragment of its pathway.

- 2-Acyl-sn-glycero-3-phosphoethanolamine (n-C14:0) + ATP + Tetradecanoate (n-C14:0) => AMP + Phosphatidylethanolamine (ditetradecanoyl, n-C14:0) + Diphosphate in the cytosol. 2-acyl-glycerophospho-ethanolamine acyltransferase (n-C14:0), encoded by k141_113_57 or k141_160_56 or k141_70_55. MetaNetX MNXR94758.
- 2-Acyl-sn-glycero-3-phosphoethanolamine (n-C16:0) + ATP + Hexadecanoate (n-C16:0) => AMP + Phosphatidylethanolamine (dihexadecanoyl, n-C16:0) + Diphosphate in the cytosol. 2-acyl-glycerophospho-ethanolamine acyltransferase (n-C16:0) (EC 2.3.1.40), encoded by k141_113_57 or k141_160_56 or k141_70_55. MetaNetX MNXR94760.
- 2-Acyl-sn-glycero-3-phosphoethanolamine (n-C18:0) + ATP + Octadecanoate (n-C18:0) => AMP + Phosphatidylethanolamine (dioctadecanoyl, n-C18:0) + Diphosphate in the cytosol. 2-acyl-glycerophospho-ethanolamine acyltransferase (n-C18:0) (EC 2.3.1.40), encoded by k141_113_57 or k141_160_56 or k141_70_55. MetaNetX MNXR94762.
- 2-Acyl-sn-glycero-3-phosphoethanolamine (n-C18:1) + ATP + Octadecenoate (n-C18:1) => AMP + Phosphatidylethanolamine (dioctadec-11-enoyl, n-C18:1) + Diphosphate in the cytosol. 2-acyl-glycerophospho-ethanolamine acyltransferase (n-C18:1), encoded by k141_113_57 or k141_160_56 or k141_70_55. MetaNetX MNXR94763.
- 2-Acyl-sn-glycero-3-phosphoglycerol (n-C14:0) + ATP + Tetradecanoate (n-C14:0) => AMP + Phosphatidylglycerol (ditetradecanoyl, n-C14:0) + Diphosphate in the cytosol. 2-acyl-glycerophospho-glycerol acyltransferase (n-C14:0), encoded by k141_113_57 or k141_160_56 or k141_70_55. MetaNetX MNXR94772.
- 2-Acyl-sn-glycero-3-phosphoglycerol (n-C16:0) + ATP + Hexadecanoate (n-C16:0) => AMP + Phosphatidylglycerol (dihexadecanoyl, n-C16:0) + Diphosphate in the cytosol. 2-acyl-glycerophospho-glycerol acyltransferase (n-C16:0), encoded by k141_113_57 or k141_160_56 or k141_70_55. MetaNetX MNXR94774.
- 2 Phosphatidylglycerol (dihexadecanoyl, n-C16:0) <=> Cardiolipin (tetrahexadecanoyl, n-C16:0) + Glycerol in the cytosol. Cardiolipin synthase (n-C16:0), encoded by k141_135_53. MetaNetX MNXR96784.
- 2-Acyl-sn-glycero-3-phosphoglycerol (n-C18:0) + ATP + Octadecanoate (n-C18:0) => AMP + Phosphatidylglycerol (dioctadecanoyl, n-C18:0) + Diphosphate in the cytosol. 2-acyl-glycerophospho-glycerol acyltransferase (n-C18:0), encoded by k141_113_57 or k141_160_56 or k141_70_55. MetaNetX MNXR94776.
- 2-Acyl-sn-glycero-3-phosphoglycerol (n-C18:1) + ATP + Octadecenoate (n-C18:1) => AMP + Phosphatidylglycerol (dioctadec-11-enoyl, n-C18:1) + Diphosphate in the cytosol. 2-acyl-glycerophospho-glycerol acyltransferase (n-C18:1), encoded by k141_113_57 or k141_160_56 or k141_70_55. MetaNetX MNXR94777.
- Dodecanoyl-ACP (n-C12:0ACP) + H+ + Phosphate => Acyl carrier protein + Dodecanoly-phosphate (n-C12:0) in the cytosol. Acyl-(acyl carrier protein):phosphate acyltransferase (C12:0), encoded by k141_70_77. MetaNetX MNXR95395.
- Dodecanoly-phosphate (n-C12:0) + H2O => Dodecanoate (n-C12:0) + 2 H+ + Phosphate in the cytosol. Acylphosphatase (C12:0), no gene assigned. MetaNetX MNXR95876.
- 2-Acyl-sn-glycero-3-phosphoethanolamine (n-C12:0) + ATP + Dodecanoate (n-C12:0) => AMP + Phosphatidylethanolamine (didodecanoyl, n-C12:0) + Diphosphate in the cytosol. 2-acyl-glycerophospho-ethanolamine acyltransferase (n-C12:0), encoded by k141_113_57 or k141_160_56 or k141_70_55. MetaNetX MNXR94757.
- 2-Acyl-sn-glycero-3-phosphoglycerol (n-C12:0) + ATP + Dodecanoate (n-C12:0) => AMP + Phosphatidylglycerol (didodecanoyl, n-C12:0) + Diphosphate in the cytosol. 2-acyl-glycerophospho-glycerol acyltransferase (n-C12:0), encoded by k141_113_57 or k141_160_56 or k141_70_55. MetaNetX MNXR94771.
- H+ + Phosphate + Cis-tetradec-7-enoyl-[acyl-carrier protein] (n-C14:1) => Acyl carrier protein + Tetradecanoyl-phosphate (n-C14:1) in the cytosol. Acyl-(acyl carrier protein):phosphate acyltransferase (C14:1), encoded by k141_70_77. MetaNetX MNXR95397.
- H2O + Tetradecanoyl-phosphate (n-C14:1) => 2 H+ + Phosphate + Tetradecenoate (n-C14:1) in the cytosol. Acylphosphatase (C14:1), no gene assigned. MetaNetX MNXR95878.
- 2-Acyl-sn-glycero-3-phosphoethanolamine (n-C14:1) + ATP + Tetradecenoate (n-C14:1) => AMP + Phosphatidylethanolamine (ditetradec-7-enoyl, n-C14:1) + Diphosphate in the cytosol. 2-acyl-glycerophospho-ethanolamine acyltransferase (n-C14:1), encoded by k141_113_57 or k141_160_56 or k141_70_55. MetaNetX MNXR94759.
- 2-Acyl-sn-glycero-3-phosphoglycerol (n-C14:1) + ATP + Tetradecenoate (n-C14:1) => AMP + Phosphatidylglycerol (ditetradec-7-enoyl, n-C14:1) + Diphosphate in the cytosol. 2-acyl-glycerophospho-glycerol acyltransferase (n-C14:1), encoded by k141_113_57 or k141_160_56 or k141_70_55. MetaNetX MNXR94773.
- H+ + Cis-hexadec-9-enoyl-[acyl-carrier protein] (n-C16:1) + Phosphate => Acyl carrier protein + Hexadecanoyl-phosphate (n-C16:1) in the cytosol. Acyl-(acyl carrier protein):phosphate acyltransferase (C16:1), encoded by k141_70_77. MetaNetX MNXR95399.
- H2O + Hexadecanoyl-phosphate (n-C16:1) => 2 H+ + Hexadecenoate (n-C16:1) + Phosphate in the cytosol. Acylphosphatase (C16:1), no gene assigned. MetaNetX MNXR95880.
- 2-Acyl-sn-glycero-3-phosphoethanolamine (n-C16:1) + ATP + Hexadecenoate (n-C16:1) => AMP + Phosphatidylethanolamine (dihexadec-9enoyl, n-C16:1) + Diphosphate in the cytosol. 2-acyl-glycerophospho-ethanolamine acyltransferase (n-C16:1), encoded by k141_113_57 or k141_160_56 or k141_70_55. MetaNetX MNXR94761.
- 2-Acyl-sn-glycero-3-phosphoglycerol (n-C16:1) + ATP + Hexadecenoate (n-C16:1) => AMP + Phosphatidylglycerol (dihexadec-9-enoyl, n-C16:1) + Diphosphate in the cytosol. 2-acyl-glycerophospho-glycerol acyltransferase (n-C16:1), encoded by k141_113_57 or k141_160_56 or k141_70_55. MetaNetX MNXR94775.
- 1,2-Diacyl-sn-glycerol (didodecanoyl, n-C12:0) + ATP => ADP + H+ + 1,2-didodecanoyl-sn-glycerol 3-phosphate in the cytosol. Diacylglycerol kinase (n-C12:0), encoded by k141_104_13 or k141_35_60. MetaNetX MNXR97091.
- CTP + H+ + 1,2-didodecanoyl-sn-glycerol 3-phosphate => CDP-1,2-didodecanoylglycerol + Diphosphate in the cytosol. CDP-diacylglycerol synthetase (n-C12:0) (EC 2.7.7.41), encoded by k141_135_69. MetaNetX MNXR97154.
- CDP-1,2-didodecanoylglycerol + Glycerol 3-phosphate => CMP + H+ + Phosphatidylglycerophosphate (didodecanoyl, n-C12:0) in the cytosol. Phosphatidylglycerol synthase (n-C12:0) (EC 2.7.8.5), no gene assigned. MetaNetX MNXR102589.
- CDP-1,2-didodecanoylglycerol + L-Serine => CMP + H+ + Phosphatidylserine (didodecanoyl, n-C12:0) in the cytosol. Phosphatidylserine syntase (n-C12:0) (EC 2.7.8.8), encoded by k141_155_79. MetaNetX MNXR103266.
- H+ + Phosphatidylserine (didodecanoyl, n-C12:0) => CO2 + Phosphatidylethanolamine (didodecanoyl, n-C12:0) in the cytosol. Phosphatidylserine decarboxylase (n-C12:0) (EC 4.1.1.65), encoded by k141_155_80. MetaNetX MNXR103229.
- 1,2-Diacyl-sn-glycerol (ditetradecanoyl, n-C14:0) + ATP => ADP + H+ + 1,2-ditetradecanoyl-sn-glycerol 3-phosphate in the cytosol. Diacylglycerol kinase (n-C14:0), encoded by k141_104_13 or k141_35_60. MetaNetX MNXR97092.
- CTP + H+ + 1,2-ditetradecanoyl-sn-glycerol 3-phosphate => CDP-1,2-ditetradecanoylglycerol + Diphosphate in the cytosol. CDP-diacylglycerol synthetase (n-C14:0) (EC 2.7.7.41), encoded by k141_135_69. MetaNetX MNXR97155.
- CDP-1,2-ditetradecanoylglycerol + Glycerol 3-phosphate => CMP + H+ + Phosphatidylglycerophosphate (ditetradecanoyl, n-C14:0) in the cytosol. Phosphatidylglycerol synthase (n-C14:0), no gene assigned. MetaNetX MNXR102590.
- 1,2-Diacyl-sn-glycerol (ditetradec-7-enoyl, n-C14:1) + ATP => ADP + H+ + 1,2-ditetradec-7-enoyl-sn-glycerol 3-phosphate in the cytosol. Diacylglycerol kinase (n-C14:1), encoded by k141_35_60. MetaNetX MNXR97093.
- CTP + H+ + 1,2-ditetradec-7-enoyl-sn-glycerol 3-phosphate => CDP-1,2-ditetradec-7-enoylglycerol + Diphosphate in the cytosol. CDP-diacylglycerol synthetase (n-C14:1) (EC 2.7.7.41), encoded by k141_135_69. MetaNetX MNXR97156.
- CDP-1,2-ditetradec-7-enoylglycerol + Glycerol 3-phosphate => CMP + H+ + Phosphatidylglycerophosphate (ditetradec-7-enoyl, n-C14:1) in the cytosol. Phosphatidylglycerol synthase (n-C14:1), no gene assigned. MetaNetX MNXR102591.
- 1,2-Diacyl-sn-glycerol (dihexadecanoyl, n-C16:0) + ATP => ADP + H+ + 1,2-dihexadecanoyl-sn-glycerol 3-phosphate in the cytosol. Diacylglycerol kinase (n-C16:0) (EC 2.7.1.107), encoded by k141_104_13 or k141_35_60. MetaNetX MNXR97094.
- CTP + H+ + 1,2-dihexadecanoyl-sn-glycerol 3-phosphate => CDP-1,2-dihexadecanoylglycerol + Diphosphate in the cytosol. CDP-diacylglycerol synthetase (n-C16:0) (EC 2.7.7.41), encoded by k141_135_69. MetaNetX MNXR97157.
- CDP-1,2-dihexadecanoylglycerol + Glycerol 3-phosphate => CMP + H+ + Phosphatidylglycerophosphate (dihexadecanoyl, n-C16:0) in the cytosol. Phosphatidylglycerol synthase (n-C16:0) (EC 2.7.8.5), no gene assigned. MetaNetX MNXR102592.
- 1,2-Diacyl-sn-glycerol (dihexadec-9-enoyl, n-C16:1) + ATP => ADP + H+ + 1,2-dihexadec-9-enoyl-sn-glycerol 3-phosphate in the cytosol. Diacylglycerol kinase (n-C16:1), encoded by k141_104_13 or k141_35_60. MetaNetX MNXR97097.
- CTP + H+ + 1,2-dihexadec-9-enoyl-sn-glycerol 3-phosphate => CDP-1,2-dihexadec-9-enoylglycerol + Diphosphate in the cytosol. CDP-diacylglycerol synthetase (n-C16:1) (EC 2.7.7.41), encoded by k141_135_69. MetaNetX MNXR97159.
- CDP-1,2-dihexadec-9-enoylglycerol + Glycerol 3-phosphate => CMP + H+ + Phosphatidylglycerophosphate (dihexadec-9-enoyl, n-C16:1) in the cytosol. Phosphatidylglycerol synthase (n-C16:1) (EC 2.7.8.5), no gene assigned. MetaNetX MNXR102594.
- CDP-1,2-dihexadec-9-enoylglycerol + L-Serine => CMP + H+ + Phosphatidylserine (dihexadec-9-enoyl, n-C16:1) in the cytosol. Phosphatidylserine syntase (n-C16:1) (EC 2.7.8.8), encoded by k141_155_79. MetaNetX MNXR103270.
- H+ + Phosphatidylserine (dihexadec-9-enoyl, n-C16:1) => CO2 + Phosphatidylethanolamine (dihexadec-9enoyl, n-C16:1) in the cytosol. Phosphatidylserine decarboxylase (n-C16:1) (EC 4.1.1.65), encoded by k141_155_80. MetaNetX MNXR103233.
- 1,2-Diacyl-sn-glycerol (dioctadecanoyl, n-C18:0) + ATP => ADP + H+ + 1,2-dioctadecanoyl-sn-glycerol 3-phosphate in the cytosol. Diacylglycerol kinase (n-C18:0), encoded by k141_104_13 or k141_35_60. MetaNetX MNXR97098.
- CTP + H+ + 1,2-dioctadecanoyl-sn-glycerol 3-phosphate => CDP-1,2-dioctadecanoylglycerol + Diphosphate in the cytosol. CDP-diacylglycerol synthetase (n-C18:0) (EC 2.7.7.41), encoded by k141_135_69. MetaNetX MNXR97160.
- CDP-1,2-dioctadecanoylglycerol + Glycerol 3-phosphate => CMP + H+ + Phosphatidylglycerophosphate (dioctadecanoyl, n-C18:0) in the cytosol. Phosphatidylglycerol synthase (n-C18:0) (EC 2.7.8.5), no gene assigned. MetaNetX MNXR102595.
- 1,2-Diacyl-sn-glycerol (dioctadec-11-enoyl, n-C18:1) + ATP => ADP + H+ + 1,2-dioctadec-11-enoyl-sn-glycerol 3-phosphate in the cytosol. Diacylglycerol kinase (n-C18:1), encoded by k141_104_13 or k141_35_60. MetaNetX MNXR97100.
- CTP + H+ + 1,2-dioctadec-11-enoyl-sn-glycerol 3-phosphate => CDP-1,2-dioctadec-11-enoylglycerol + Diphosphate in the cytosol. CDP-diacylglycerol synthetase (n-C18:1) (EC 2.7.7.41), encoded by k141_135_69. MetaNetX MNXR97161.
- CDP-1,2-dioctadec-11-enoylglycerol + Glycerol 3-phosphate => CMP + H+ + Phosphatidylglycerophosphate (dioctadec-11-enoyl, n-C18:1) in the cytosol. Phosphatidylglycerol synthase (n-C18:1) (EC 2.7.8.5), no gene assigned. MetaNetX MNXR102596.
- Dihydroxyacetone phosphate + H+ + NADH <=> Glycerol 3-phosphate + NAD+ in the cytosol. Glycerol 3 phosphate dehydrogenase  NAD (EC 1.1.1.8, 1.1.1.94), encoded by k141_162_25. Rhea 11092, 11093; KEGG R00842; MetaNetX MNXR99876.
- Dodecanoyl-ACP (n-C12:0ACP) + Glycerol 3-phosphate => 1-dodecanoyl-sn-glycerol 3-phosphate + Acyl carrier protein in the cytosol. Glycerol-3-phosphate acyltransferase (C12:0) (EC 2.3.1.15), encoded by k141_70_77. MetaNetX MNXR99854.
- 1-dodecanoyl-sn-glycerol 3-phosphate + Dodecanoyl-ACP (n-C12:0ACP) => Acyl carrier protein + 1,2-didodecanoyl-sn-glycerol 3-phosphate in the cytosol. 1-tetradecanoyl-sn-glycerol 3-phosphate O-acyltransferase (n-C12:0) (EC 2.3.1.51), encoded by k141_79_33. MetaNetX MNXR95558.
- Glycerol 3-phosphate + Cis-tetradec-7-enoyl-[acyl-carrier protein] (n-C14:1) => 1-tetradec-7-enoyl-sn-glycerol 3-phosphate + Acyl carrier protein in the cytosol. Glycerol-3-phosphate acyltransferase (C14:1) (EC 2.3.1.15), encoded by k141_70_77. MetaNetX MNXR99856.
- 1-tetradec-7-enoyl-sn-glycerol 3-phosphate + Cis-tetradec-7-enoyl-[acyl-carrier protein] (n-C14:1) => Acyl carrier protein + 1,2-ditetradec-7-enoyl-sn-glycerol 3-phosphate in the cytosol. 1-tetradec-7-enoyl-sn-glycerol 3-phosphate O-acyltransferase (n-C14:1) (EC 2.3.1.51), encoded by k141_79_33. MetaNetX MNXR95560.
- Glycerol 3-phosphate + Cis-hexadec-9-enoyl-[acyl-carrier protein] (n-C16:1) => 1-hexadec-9-enoyl-sn-glycerol 3-phosphate + Acyl carrier protein in the cytosol. Glycerol-3-phosphate acyltransferase (C16:1) (EC 2.3.1.15), encoded by k141_70_77. MetaNetX MNXR99859.
- 1-hexadec-9-enoyl-sn-glycerol 3-phosphate + Cis-hexadec-9-enoyl-[acyl-carrier protein] (n-C16:1) => Acyl carrier protein + 1,2-dihexadec-9-enoyl-sn-glycerol 3-phosphate in the cytosol. 1-hexadec-7-enoyl-sn-glycerol 3-phosphate O-acyltransferase (n-C16:1) (EC 2.3.1.51), encoded by k141_79_33. MetaNetX MNXR95564.
- Glycerophosphoglycerol + H2O => Glycerol 3-phosphate + Glycerol + H+ in the cytosol. Glycerophosphodiester phosphodiesterase (Glycerophosphoglycerol) (EC 3.1.4.46), encoded by k141_53_11. MetaNetX MNXR100413.
- 2-tetradec-7-enoyl-sn-glycerol 3-phosphate + H2O => Glycerol 3-phosphate + 2 H+ + Tetradecenoate (n-C14:1) in the cytosol. Lysophospholipase L2 (2-acylglycerophosphotidate, n-C14:1) (EC 3.1.1.5), no gene assigned. MetaNetX MNXR101164.
- 2-Acyl-sn-glycero-3-phosphoethanolamine (n-C16:1) + H2O => Sn-Glycero-3-phosphoethanolamine + H+ + Hexadecenoate (n-C16:1) in the cytosol. Lysophospholipase L2 (2-acylglycerophosphoethanolamine, n-C16:1), no gene assigned. MetaNetX MNXR101187.
- Sn-Glycero-3-phosphoethanolamine + H2O => Ethanolamine + Glycerol 3-phosphate + H+ in the cytosol. Glycerophosphodiester phosphodiesterase (Glycerophosphoethanolamine) (EC 3.1.4.2, 3.1.4.46), encoded by k141_53_11. Rhea 29319, 29320; KEGG R01470; MetaNetX MNXR100411.
- H2O + Phosphatidylglycerophosphate (didodecanoyl, n-C12:0) => Phosphatidylglycerol (didodecanoyl, n-C12:0) + Phosphate in the periplasm. Phosphatidylglycerol phosphate phosphatase (periplasm, n-C14:0) (EC 3.1.3.27), no gene assigned. MetaNetX MNXR102560.
- 2 Phosphatidylglycerol (didodecanoyl, n-C12:0) <=> Cardiolipin (tetradodecanoyl, n-C12:0) + Glycerol in the periplasm. Cardiolipin synthase (periplasmic, n-C12:0), encoded by k141_135_53 or k141_155_37. MetaNetX MNXR96781.
- Cardiolipin (tetradodecanoyl, n-C12:0) + H2O => H+ + 1,2-didodecanoyl-sn-glycerol 3-phosphate + Phosphatidylglycerol (didodecanoyl, n-C12:0) in the periplasm. Cardiolipin hydrolase (periplasm, n-C12:0), no gene assigned. MetaNetX MNXR96774.
- H2O + 1,2-didodecanoyl-sn-glycerol 3-phosphate => 1,2-Diacyl-sn-glycerol (didodecanoyl, n-C12:0) + Phosphate in the periplasm. Phosphatidate phosphatase (periplasmic, n-C12:0), no gene assigned. MetaNetX MNXR102347.
- H2O + Phosphatidylglycerol (didodecanoyl, n-C12:0) => 2-Acyl-sn-glycero-3-phosphoglycerol (n-C12:0) + Dodecanoate (n-C12:0) + H+ in the periplasm. Phospholipase A1 (phosphatidylglycerol, n-C12:0) (periplasm), no gene assigned. MetaNetX MNXR102981.
- 2 Phosphatidylglycerol (ditetradecanoyl, n-C14:0) <=> Cardiolipin (tetratetradecanoyl, n-C14:0) + Glycerol in the periplasm. Cardiolipin synthase (periplasmic, n-C14:0), encoded by k141_135_53 or k141_155_37. MetaNetX MNXR96782.
- Cardiolipin (tetratetradecanoyl, n-C14:0) + H2O => H+ + 1,2-ditetradecanoyl-sn-glycerol 3-phosphate + Phosphatidylglycerol (ditetradecanoyl, n-C14:0) in the periplasm. Cardiolipin hydrolase (periplasm, n-C14:0), no gene assigned. MetaNetX MNXR96775.
- H2O + 1,2-ditetradecanoyl-sn-glycerol 3-phosphate => 1,2-Diacyl-sn-glycerol (ditetradecanoyl, n-C14:0) + Phosphate in the periplasm. Phosphatidate phosphatase (periplasmic, n-C14:0), no gene assigned. MetaNetX MNXR102348.
- H2O + Phosphatidylglycerol (ditetradecanoyl, n-C14:0) => 2-Acyl-sn-glycero-3-phosphoglycerol (n-C14:0) + H+ + Tetradecanoate (n-C14:0) in the periplasm. Phospholipase A1 (phosphatidylglycerol, n-C14:0) (periplasm), no gene assigned. MetaNetX MNXR102982.
- 2 Phosphatidylglycerol (ditetradec-7-enoyl, n-C14:1) <=> Cardiolipin (tetratetradec-7-enoyl, n-C14:1) + Glycerol in the periplasm. Cardiolipin synthase (periplasmic, n-C14:1), encoded by k141_135_53 or k141_155_37. MetaNetX MNXR96783.
- Cardiolipin (tetratetradec-7-enoyl, n-C14:1) + H2O => H+ + 1,2-ditetradec-7-enoyl-sn-glycerol 3-phosphate + Phosphatidylglycerol (ditetradec-7-enoyl, n-C14:1) in the periplasm. Cardiolipin hydrolase (periplasm, n-C14:1), no gene assigned. MetaNetX MNXR96776.
- H2O + 1,2-ditetradec-7-enoyl-sn-glycerol 3-phosphate => 1,2-Diacyl-sn-glycerol (ditetradec-7-enoyl, n-C14:1) + Phosphate in the periplasm. Phosphatidate phosphatase (periplasmic, n-C14:1), no gene assigned. MetaNetX MNXR102349.
- H2O + 1,2-ditetradec-7-enoyl-sn-glycerol 3-phosphate => 2-tetradec-7-enoyl-sn-glycerol 3-phosphate + Tetradecenoate (n-C14:1) in the periplasm. Phospholipase A1 (phosphatidate, n-C14:1) (periplasm) (EC 3.1.1.32), no gene assigned. MetaNetX MNXR102969.
- H2O + Phosphatidylglycerol (ditetradec-7-enoyl, n-C14:1) => 2-Acyl-sn-glycero-3-phosphoglycerol (n-C14:1) + H+ + Tetradecenoate (n-C14:1) in the periplasm. Phospholipase A1 (phosphatidylglycerol, n-C14:1) (periplasm), no gene assigned. MetaNetX MNXR102983.
- 2 Phosphatidylglycerol (dihexadecanoyl, n-C16:0) <=> Cardiolipin (tetrahexadecanoyl, n-C16:0) + Glycerol in the periplasm. Cardiolipin synthase (periplasmic, n-C16:0), encoded by k141_135_53 or k141_155_37. MetaNetX MNXR96784.
- Cardiolipin (tetrahexadecanoyl, n-C16:0) + H2O => H+ + 1,2-dihexadecanoyl-sn-glycerol 3-phosphate + Phosphatidylglycerol (dihexadecanoyl, n-C16:0) in the periplasm. Cardiolipin hydrolase (periplasm, n-C16:0), no gene assigned. MetaNetX MNXR96777.
- H2O + 1,2-dihexadecanoyl-sn-glycerol 3-phosphate => 1,2-Diacyl-sn-glycerol (dihexadecanoyl, n-C16:0) + Phosphate in the periplasm. Phosphatidate phosphatase (periplasmic, n-C16:0) (EC 3.1.3.4), no gene assigned. MetaNetX MNXR102350.
- H2O + Phosphatidylglycerol (dihexadecanoyl, n-C16:0) => 2-Acyl-sn-glycero-3-phosphoglycerol (n-C16:0) + H+ + Hexadecanoate (n-C16:0) in the periplasm. Phospholipase A1 (phosphatidylglycerol, n-C16:0) (periplasm), no gene assigned. MetaNetX MNXR102984.
- 2 Phosphatidylglycerol (dihexadec-9-enoyl, n-C16:1) <=> Cardiolipin (tetrahexadec-9-enoyl, n-C16:1) + Glycerol in the periplasm. Cardiolipin synthase (periplasmic, n-C16:1), encoded by k141_135_53 or k141_155_37. MetaNetX MNXR96786.
- Cardiolipin (tetrahexadec-9-enoyl, n-C16:1) + H2O => H+ + 1,2-dihexadec-9-enoyl-sn-glycerol 3-phosphate + Phosphatidylglycerol (dihexadec-9-enoyl, n-C16:1) in the periplasm. Cardiolipin hydrolase (periplasm, n-C16:1), no gene assigned. MetaNetX MNXR96778.
- H2O + 1,2-dihexadec-9-enoyl-sn-glycerol 3-phosphate => 1,2-Diacyl-sn-glycerol (dihexadec-9-enoyl, n-C16:1) + Phosphate in the periplasm. Phosphatidate phosphatase (periplasmic, n-C16:1), no gene assigned. MetaNetX MNXR102353.
- H2O + Phosphatidylglycerol (dihexadec-9-enoyl, n-C16:1) => 2-Acyl-sn-glycero-3-phosphoglycerol (n-C16:1) + H+ + Hexadecenoate (n-C16:1) in the periplasm. Phospholipase A1 (phosphatidylglycerol, n-C16:1) (periplasm), no gene assigned. MetaNetX MNXR102985.
- 2 Phosphatidylglycerol (dioctadecanoyl, n-C18:0) <=> Cardiolipin (tetraoctadecanoyl, n-C18:0) + Glycerol in the periplasm. Cardiolipin synthase (periplasmic, n-C18:0), encoded by k141_135_53 or k141_155_37. MetaNetX MNXR96787.
- Cardiolipin (tetraoctadecanoyl, n-C18:0) + H2O => H+ + 1,2-dioctadecanoyl-sn-glycerol 3-phosphate + Phosphatidylglycerol (dioctadecanoyl, n-C18:0) in the periplasm. Cardiolipin hydrolase (periplasm, n-C18:0), no gene assigned. MetaNetX MNXR96779.
- H2O + 1,2-dioctadecanoyl-sn-glycerol 3-phosphate => 1,2-Diacyl-sn-glycerol (dioctadecanoyl, n-C18:0) + Phosphate in the periplasm. Phosphatidate phosphatase (periplasmic, n-C18:0), no gene assigned. MetaNetX MNXR102354.
- H2O + Phosphatidylglycerol (dioctadecanoyl, n-C18:0) => 2-Acyl-sn-glycero-3-phosphoglycerol (n-C18:0) + H+ + Octadecanoate (n-C18:0) in the periplasm. Phospholipase A1 (phosphatidylglycerol, n-C18:0) (periplasm), no gene assigned. MetaNetX MNXR102986.
- 2 Phosphatidylglycerol (dioctadec-11-enoyl, n-C18:1) <=> Cardiolipin (tetraoctadec-11-enoyl, n-C18:1) + Glycerol in the periplasm. Cardiolipin synthase (periplasmic, n-C18:1), encoded by k141_135_53 or k141_155_37. MetaNetX MNXR96788.
- Cardiolipin (tetraoctadec-11-enoyl, n-C18:1) + H2O => H+ + 1,2-dioctadec-11-enoyl-sn-glycerol 3-phosphate + Phosphatidylglycerol (dioctadec-11-enoyl, n-C18:1) in the periplasm. Cardiolipin hydrolase (periplasm, n-C18:1), no gene assigned. MetaNetX MNXR96780.
- H2O + 1,2-dioctadec-11-enoyl-sn-glycerol 3-phosphate => 1,2-Diacyl-sn-glycerol (dioctadec-11-enoyl, n-C18:1) + Phosphate in the periplasm. Phosphatidate phosphatase (periplasmic, n-C18:1), no gene assigned. MetaNetX MNXR102356.
- H2O + Phosphatidylglycerol (dioctadec-11-enoyl, n-C18:1) => 2-Acyl-sn-glycero-3-phosphoglycerol (n-C18:1) + H+ + Octadecenoate (n-C18:1) in the periplasm. Phospholipase A1 (phosphatidylglycerol, n-C18:1) (periplasm), no gene assigned. MetaNetX MNXR102987.
- H2O + Phosphatidylglycerophosphate (ditetradecanoyl, n-C14:0) => Phosphatidylglycerol (ditetradecanoyl, n-C14:0) + Phosphate in the periplasm. Phosphatidylglycerol phosphate phosphatase (periplasm, n-C14:0), no gene assigned. MetaNetX MNXR102561.
- H2O + Phosphatidylglycerophosphate (ditetradec-7-enoyl, n-C14:1) => Phosphatidylglycerol (ditetradec-7-enoyl, n-C14:1) + Phosphate in the periplasm. Phosphatidylglycerol phosphate phosphatase (periplasm, n-C14:1), no gene assigned. MetaNetX MNXR102562.
- H2O + Phosphatidylglycerophosphate (dihexadecanoyl, n-C16:0) => Phosphatidylglycerol (dihexadecanoyl, n-C16:0) + Phosphate in the periplasm. Phosphatidylglycerol phosphate phosphatase (periplasm, n-C16:0) (EC 3.1.3.27), no gene assigned. MetaNetX MNXR102563.
- H2O + Phosphatidylglycerophosphate (dihexadec-9-enoyl, n-C16:1) => Phosphatidylglycerol (dihexadec-9-enoyl, n-C16:1) + Phosphate in the periplasm. Phosphatidylglycerol phosphate phosphatase (periplasm, n-C16:1) (EC 3.1.3.27), no gene assigned. MetaNetX MNXR102565.
- H2O + Phosphatidylglycerophosphate (dioctadecanoyl, n-C18:0) => Phosphatidylglycerol (dioctadecanoyl, n-C18:0) + Phosphate in the periplasm. Phosphatidylglycerol phosphate phosphatase (periplasm, n-C18:0) (EC 3.1.3.27), no gene assigned. MetaNetX MNXR102566.
- H2O + Phosphatidylglycerophosphate (dioctadec-11-enoyl, n-C18:1) => Phosphatidylglycerol (dioctadec-11-enoyl, n-C18:1) + Phosphate in the periplasm. Phosphatidylglycerol phosphate phosphatase (periplasm, n-C18:1) (EC 3.1.3.27), no gene assigned. MetaNetX MNXR102567.
- H2O + Phosphatidylethanolamine (didodecanoyl, n-C12:0) => 2-Acyl-sn-glycero-3-phosphoethanolamine (n-C12:0) + Dodecanoate (n-C12:0) + H+ in the periplasm. Phospholipase A1 (phosphatidylethanolamine, n-C12:0) (periplasm), no gene assigned. MetaNetX MNXR102974.
- H2O + Phosphatidylethanolamine (ditetradecanoyl, n-C14:0) => 2-Acyl-sn-glycero-3-phosphoethanolamine (n-C14:0) + H+ + Tetradecanoate (n-C14:0) in the periplasm. Phospholipase A1 (phosphatidylethanolamine, n-C14:0) (periplasm), no gene assigned. MetaNetX MNXR102975.
- H2O + Phosphatidylethanolamine (ditetradec-7-enoyl, n-C14:1) => 2-Acyl-sn-glycero-3-phosphoethanolamine (n-C14:1) + H+ + Tetradecenoate (n-C14:1) in the periplasm. Phospholipase A1 (phosphatidylethanolamine, n-C14:1) (periplasm), no gene assigned. MetaNetX MNXR102976.
- H2O + Phosphatidylethanolamine (dihexadecanoyl, n-C16:0) => 2-Acyl-sn-glycero-3-phosphoethanolamine (n-C16:0) + H+ + Hexadecanoate (n-C16:0) in the periplasm. Phospholipase A1 (phosphatidylethanolamine, n-C16:0) (periplasm) (EC 3.1.1.32), no gene assigned. MetaNetX MNXR102977.
- H2O + Phosphatidylethanolamine (dihexadec-9enoyl, n-C16:1) => 2-Acyl-sn-glycero-3-phosphoethanolamine (n-C16:1) + H+ + Hexadecenoate (n-C16:1) in the periplasm. Phospholipase A1 (phosphatidylethanolamine, n-C16:1) (periplasm), no gene assigned. MetaNetX MNXR102978.
- H2O + Phosphatidylethanolamine (dioctadecanoyl, n-C18:0) => 2-Acyl-sn-glycero-3-phosphoethanolamine (n-C18:0) + H+ + Octadecanoate (n-C18:0) in the periplasm. Phospholipase A1 (phosphatidylethanolamine, n-C18:0) (periplasm) (EC 3.1.1.32), no gene assigned. MetaNetX MNXR102979.
- H2O + Phosphatidylethanolamine (dioctadec-11-enoyl, n-C18:1) => 2-Acyl-sn-glycero-3-phosphoethanolamine (n-C18:1) + H+ + Octadecenoate (n-C18:1) in the periplasm. Phospholipase A1 (phosphatidylethanolamine, n-C18:1) (periplasm), no gene assigned. MetaNetX MNXR102980.
- H2O + Phosphatidylethanolamine (didodecanoyl, n-C12:0) => 1-Acyl-sn-glycero-3-phosphoethanolamine (n-C12:0) + Dodecanoate (n-C12:0) + H+ in the periplasm. Phospholipase A2 (phosphatidylethanolamine, n-C12:0) (periplasm), no gene assigned. MetaNetX MNXR102996.
- 1-Acyl-sn-glycero-3-phosphoethanolamine (n-C12:0) + H2O => Dodecanoate (n-C12:0) + Sn-Glycero-3-phosphoethanolamine + H+ in the periplasm. Lysophospholipase L1 (2-acylglycerophosphoethanolamine, n-C12:0) (periplasm), no gene assigned. MetaNetX MNXR101148.